Vitamin A metabolism in Salmonella enterica subsp enterica serovar Agona str 02 O 05
Subsystem of AGORA2 Salmonella enterica subsp enterica serovar Agona str 02 O 05, a genome-scale metabolic model of Salmonella enterica subsp enterica serovar Agona str 02 O 05, version 2.01. It holds 4 reactions and 8 genes.

- NAD+ + All-trans-Retinol <=> H+ + NADH + All-trans-Retinal in the cytosol. Retinol Dehydrogenase (All-Trans) (EC 1.1.1.1, 1.1.1.105), encoded by WP_000864936.1 or SA02_RS22695 or WP_000152567.1 or SA02_RS23120 or SA02_RS24040.
- All-trans-Retinol <=> 11-cis-retinol in the cytosol. Retinol Isomerase (11-Cis) (EC 5.2.1.7), encoded by WP_001216339.1.
- Palmitoyl-CoA (n-C16:0CoA) + 11-cis-retinol <=> 11-Cis-Retinyl-Palmitate + CoA in the cytosol. Long-Chain-Alcohol O-Fatty-Acyltransferase (EC 2.3.1.75, 2.3.1.76, 2.3.1.135), encoded by WP_000086692.1 or SA02_RS18755.
- Acyl coenzyme A + All-trans-Retinol <=> Retinyl Ester + CoA + H+ in the cytosol. Acyl-CoA:retinol O-acyltransferase, encoded by WP_000086692.1 or SA02_RS18755.